Cardiolipin Biosynthesis CL(18:2(9Z,12Z)/16:1(9Z)/18:4(6Z,9Z,12Z,15Z)/16:1(9Z)) (SMP0217104)

Organism: Homo sapiens
Category: Metabolite Pathway / Metabolic

Description:
Cardiolipin (CL) is an important component of the inner mitochondrial membrane where it constitutes about 20% of the total lipid composition. It is essential for the optimal function of numerous enzymes that are involved in mitochondrial energy metabolism (Wikipedia). Cardiolipin biosynthesis occurs mainly in the mitochondria, but there also exists an alternative synthesis route for CDP-diacylglycerol that takes place in the endoplasmic reticulum. This second route may supplement this pathway. All membrane-localized enzymes are coloured dark green in the image. First, dihydroxyacetone phosphate (or glycerone phosphate) from glycolysis is used by the cytosolic enzyme glycerol-3-phosphate dehydrogenase [NAD(+)] to synthesize sn-glycerol 3-phosphate. Second, the mitochondrial outer membrane enzyme glycerol-3-phosphate acyltransferase esterifies an acyl-group to the sn-1 position of sn-glycerol 3-phosphate to form 1-acyl-sn-glycerol 3-phosphate (lysophosphatidic acid or LPA). Third, the enzyme 1-acyl-sn-glycerol-3-phosphate acyltransferase converts LPA into phosphatidic acid (PA or 1,2-diacyl-sn-glycerol 3-phosphate) by esterifying an acyl-group to the sn-2 position of the glycerol backbone. PA is then transferred to the inner mitochondrial membrane to continue cardiolipin synthesis. Fourth, magnesium-dependent phosphatidate cytidylyltransferase catalyzes the conversion of PA into CDP-diacylglycerol. Fifth, CDP-diacylglycerol--glycerol-3-phosphate 3-phosphatidyltransferase synthesizes phosphatidylglycerophosphate (PGP). Sixth, phosphatidylglycerophosphatase and protein-tyrosine phosphatase dephosphorylates PGP to form phosphatidylglycerol (PG). Last, cardiolipin synthase catalyzes the synthesis of cardiolipin by transferring a phosphatidyl group from a second CDP-diacylglycerol to PG. It requires a divalent metal cation cofactor.

References:
PMID 16678169, PMID 21173190, PMID 22409430, PMID 18238778, PMID 16460752, PMID 24549054, PMID 7772607, PMID 14702039, PMID 17974005